AGORA2 Enterococcus faecalis T3: Heme synthesis
Organism: Enterococcus faecalis T3
7 reactions and 1 gene.

reaction | equation | compartment | EC | gene rule | PMID
FCLTc: Ferrochelatase, Cytosol | Fe2+ + Protoporphyrin -> 2 proton + Protoheme | cytosol | - | - | -
G1SAT: glutamate-1-semialdehyde aminotransferase | L-Glutamate 1-semialdehyde <-> 5-Amino-4-oxopentanoate | cytosol | 5.4.3.8 | - | -
PPBNGS: Porphobilinogen Synthase | 2 5-Amino-4-oxopentanoate -> 2 Water + proton + Porphobilinogen | cytosol | 4.2.1.24 | - | -
HMBS: Hydroxymethylbilane Synthase | Water + 4 Porphobilinogen -> Hydroxymethylbilane + 4 Ammonium | cytosol | 2.5.1.61, 4.3.1.8 | - | -
UPP3S: Uroporphyrinogen-Iii Synthase | Hydroxymethylbilane -> Water + Uroporphyrinogen III | cytosol | 4.2.1.75 | - | -
UPPDC1: Uroporphyrinogen Decarboxylase (Uroporphyrinogen Iii) | 4 proton + Uroporphyrinogen III -> 4 Carbon dioxide + Coproporphyrinogen III | cytosol | 4.1.1.37 | - | -
CPPPGO: Coproporphyrinogen Oxidase (O2 Required) | Coproporphyrinogen III + 2 proton + O2 -> 2 Carbon dioxide + 2 Water + Protoporphyrinogen IX | cytosol | 1.3.3.3 | EFCG_RS12755 | -